Lactobacillus iners UPII 143-D (Tjmoutinho/Lactobacillus): Reactions with no subsystem (part 1 of 2)
Organism: Lactobacillus iners
226 reactions and 152 genes.

- H2O + N-Acyl-L-aspartate <=> L-Aspartate + Carboxylic acid in the cytosol. N-Acyl-L-aspartate amidohydrolase (EC 3.5.1.15), encoded by 928327_._3_._peg_._55.
- H2O + gly-asp-L <=> Glycine + L-Aspartate in the cytosol. aminopeptidase (EC 3.4.13.18), encoded by 928327_._3_._peg_._901 or 928327_._3_._peg_._526.
- H2O + Gly-Phe <=> Glycine + L-Phenylalanine in the cytosol. Gly-Phe aminopeptidase (EC 3.4.11.2), encoded by 928327_._3_._peg_._901 or 928327_._3_._peg_._526.
- H2O + L-alanylglycine <=> Glycine + L-Alanine in the cytosol. aminopeptidase (EC 3.4.13.18), encoded by 928327_._3_._peg_._901 or 928327_._3_._peg_._526.
- H2O + Gly-Tyr <=> Glycine + L-Tyrosine in the cytosol. Gly-Try aminopeptidase (EC 3.4.11.2), encoded by 928327_._3_._peg_._901 or 928327_._3_._peg_._526.
- H2O + Gly-Gln <=> Glycine + L-Glutamine in the cytosol. aminopeptidase (EC 3.4.13.18), encoded by 928327_._3_._peg_._901 or 928327_._3_._peg_._526.
- H2O + Gly-Cys <=> Glycine + L-Cysteine in the cytosol. Gly-Cys aminopeptidase (EC 3.4.11.2), encoded by 928327_._3_._peg_._901 or 928327_._3_._peg_._526.
- H2O + gly-glu-L <=> L-Glutamate + Glycine in the cytosol. methionyl aminopeptidase, encoded by 928327_._3_._peg_._901 or 928327_._3_._peg_._526.
- ATP + L-Glutamate + 10-Formyltetrahydrofolate => ADP + Phosphate + H+ + 10-Formyl-THF-L-glutamate in the cytosol. 10-Formyltetrahydrofolate:L-glutamate ligase (ADP-forming) (EC 6.3.2.12, 6.3.2.17), encoded by (928327_._3_._peg_._435 or 928327_._3_._peg_._537) and (928327_._3_._peg_._435 or 928327_._3_._peg_._537).
- H2O + ala-L-glu-L <=> L-Glutamate + L-Alanine in the cytosol. methionyl aminopeptidase, encoded by 928327_._3_._peg_._901 or 928327_._3_._peg_._526.
- ATP + L-Glutamate + H+ <=> ADP + L-Glutamyl 1-phosphate in the cytosol. ATP:L-glutamate 1-phosphotransferase (EC 2.7.2.13), encoded by 928327_._3_._peg_._161.
- 41.2914 ATP + 0.00793966 NAD + 0.00793966 NADP + 0.00793966 CoA + 0.00793966 FAD + 0.00793966 Pyridoxal phosphate + 0.00793966 S-Adenosyl-L-methionine + 0.261005 L-Glutamate + 0.00793966 Heme + 0.00793966 Mn2+ + 0.409331 Glycine + 0.00793966 Zn2+ + 0.267561 L-Alanine + 0.0424026 GTP + 0.323695 L-Lysine + 0.148326 L-Aspartate + 0.00793966 GSH + 0.00793966 Sulfate + 0.193398 L-Arginine + 0.0261242 CTP + 0.261005 L-Glutamine + 0.216753 L-Serine + 0.00793966 TPP + 0.00793966 Cu2+ + 0.113498 L-Methionine + 0.0282247 UTP + 0.00793966 Ca2+ + 0.0544956 L-Tryptophan + 0.176189 L-Phenylalanine + 41.257 H+ + 0.11104 L-Tyrosine + 0.056954 L-Cysteine + 0.00793966 Tetrahydrofolate + 0.00793966 Cl- + 0.34746 L-Leucine + 0.0181294 dATP + 0.00793966 Putrescine + 0.0819482 L-Histidine + 0.161028 L-Proline + 0.148326 L-Asparagine + 0.00793966 Co2+ + 0.307716 L-Valine + 0.186842 L-Threonine + 0.00793966 Calomide + 0.00793966 10-Formyltetrahydrofolate + 0.00793966 K+ + 0.00793966 Riboflavin + 0.00874886 dGTP + 0.00793966 Mg + 0.00793966 Spermidine + 0.270429 L-Isoleucine + 0.00793966 5-Methyltetrahydrofolate + 0.00874886 dCTP + 0.0181294 TTP + 0.00793966 Siroheme + 0.00180606 Bactoprenyl diphosphate + 0.00793966 Fe2+ + 0.00793966 fe3 + 0.00180606 tcam + 0.00793966 ACP + 0.00793966 2-Demethylmenaquinone 8 + 0.00793966 Menaquinone 8 + 0.00858713 phosphatidylethanolamine dioctadecanoyl + 0.00858713 Phosphatidylglycerol dioctadecanoyl + 0.00793966 Ubiquinone-8 + 0.00180606 Peptidoglycan polymer (n subunits) + 0.00180606 glycerol teichoic acid (n=45), linked, unsubstituted + 0.00180606 glycerol teichoic acid (n=45), linked, D-ala substituted + 0.00180606 glycerol teichoic acid (n=45), linked, glucose substituted + 0.00858713 Diisoheptadecanoylphosphatidylethanolamine + 0.00858713 Dianteisoheptadecanoylphosphatidylethanolamine + 0.00858713 Diisoheptadecanoylphosphatidylglycerol + 0.00858713 Dianteisoheptadecanoylphosphatidylglycerol + 0.00180606 Stearoyllipoteichoic acid (n=24), linked, unsubstituted + 0.00180606 Isoheptadecanoyllipoteichoic acid (n=24), linked, unsubstituted + 0.00180606 Anteisoheptadecanoyllipoteichoic acid (n=24), linked, unsubstituted + 0.00180606 Stearoyllipoteichoic acid (n=24), linked, glucose substituted + 0.00180606 Isoheptadecanoyllipoteichoic acid (n=24), linked, glucose substituted + 0.00180606 Anteisoheptadecanoyllipoteichoic acid (n=24), linked, glucose substituted + 0.00180606 Stearoyllipoteichoic acid (n=24), linked, N-acetyl-D-glucosamine + 0.00180606 Isoheptadecanoyllipoteichoic acid (n=24), linked, N-acetyl-D-glucosamine + 0.00180606 Anteisoheptadecanoyllipoteichoic acid (n=24), linked, N-acetyl-D-glucosamine + 0.00180606 Stearoyllipoteichoic acid (n=24), linked, D-alanine substituted + 0.00180606 Isoheptadecanoyllipoteichoic acid (n=24), linked, D-alanine substituted + 0.00180606 Anteisoheptadecanoyllipoteichoic acid (n=24), linked, D-alanine substituted + 0.00858713 Stearoylcardiolipin (B. subtilis) + 0.00858713 Isoheptadecanoylcardiolipin (B. subtilis) + 0.00858713 Anteisoheptadecanoylcardiolipin (B. subtilis) + Protein biosynthesis + DNA replication + RNA transcription => 45.354 H2O + 41.257 ADP + 41.2491 Phosphate + 0.184903 PPi + 0.00793966 Dimethylbenzimidazole + 0.00793966 Cobinamide + Biomass + 0.00793966 apo-ACP + 0.00722423 Peptidoglycan polymer (n-1 subunits) in the cytosol. GramPositiveBiomass auto biomass, no gene assigned.
- Undecaprenyl-diphospho-N-acetylmuramoyl--N-acetylglucosamine-L-ala-D-glu-meso-2-6-diaminopimeloyl-D-ala-D-ala + Peptidoglycan polymer (n-1 subunits) <=> Bactoprenyl diphosphate + Peptidoglycan polymer (n subunits) in the cytosol. Peptidoglycan subunit synthesis, encoded by 928327_._3_._peg_._358 or 928327_._3_._peg_._786.
- Prenol-45n teichoic acid-glucose substituted + Peptidoglycan polymer (n-1 subunits) => H+ + Undecaprenylphosphate + glycerol teichoic acid (n=45), linked, glucose substituted in the cytosol. Teichoic acid (glucose substituted) export (EC 3.6.3.40), no gene assigned.
- Prenol-45n teichoic acid-alanine substituted + Peptidoglycan polymer (n-1 subunits) => H+ + Undecaprenylphosphate + glycerol teichoic acid (n=45), linked, D-ala substituted in the cytosol. Teichoic acid (D-alanine substituted) export (EC 3.6.3.40), no gene assigned.
- Prenol-45n teichoic acid + Peptidoglycan polymer (n-1 subunits) => H+ + Undecaprenylphosphate + glycerol teichoic acid (n=45), linked, unsubstituted in the cytosol. Teichoic acid (unsubstituted) export (EC 3.6.3.40), no gene assigned.
- H2O + ala-L-Thr-L <=> L-Alanine + L-Threonine in the cytosol. methionyl aminopeptidase, encoded by 928327_._3_._peg_._901 or 928327_._3_._peg_._526.
- H2O + Ala-Gln <=> L-Alanine + L-Glutamine in the cytosol. aminopeptidase (EC 3.4.13.18), encoded by 928327_._3_._peg_._901 or 928327_._3_._peg_._526.
- H2O + ala-L-asp-L <=> L-Alanine + L-Aspartate in the cytosol. aminopeptidase (EC 3.4.13.18), encoded by 928327_._3_._peg_._901 or 928327_._3_._peg_._526.
- H2O + Ala-His <=> L-Alanine + L-Histidine in the cytosol. aminopeptidase (EC 3.4.13.18), encoded by 928327_._3_._peg_._901 or 928327_._3_._peg_._526.
- H2O + H+ + met-L-ala-L <=> L-Alanine + L-Methionine in the cytosol. methionyl aminopeptidase, encoded by 928327_._3_._peg_._901 or 928327_._3_._peg_._526.
- H2O + Gly-Met <=> Glycine + L-Methionine in the cytosol. aminopeptidase (EC 3.4.13.18), encoded by 928327_._3_._peg_._901 or 928327_._3_._peg_._526.
- H2O + Gly-Leu <=> Glycine + L-Leucine in the cytosol. Gly-Leu aminopeptidase (EC 3.4.11.2), encoded by 928327_._3_._peg_._901 or 928327_._3_._peg_._526.
- H2O + Glycodeoxycholate <=> Glycine + Deoxycholate in the cytosol. Glycodeoxycholate amidohydrolase (EC 3.5.1.24), encoded by 928327_._3_._peg_._126.
- H2O + gly-asn-L <=> Glycine + L-Asparagine in the cytosol. methionyl aminopeptidase, encoded by 928327_._3_._peg_._901 or 928327_._3_._peg_._526.
- H2O + Taurodeoxycholate <=> Taurine + Deoxycholate in the cytosol. Taurodeoxycholate amidohydrolase (EC 3.5.1.24), encoded by 928327_._3_._peg_._126.
- ATP + L-Tyrosine + L-Cysteine + 1-deoxy-D-xylulose5-phosphate => H2O + CO2 + PPi + AMP + L-Alanine + 2 H+ + 4-Methyl-5--2-phosphoethyl-thiazole + 4-Hydroxy-benzylalcohol in the cytosol. thiazole phosphate synthesis, encoded by 928327_._3_._peg_._541.
- H2O + O-Acylcarnitine <=> Carboxylic acid + H+ + Carnitine in the cytosol. O-Acylcarnitine acylhydrolase (EC 3.1.1.28), encoded by 928327_._3_._peg_._197.
- 24 CDPglycerol + Diglucosyl-1,2 diisohexadecanoylglycerol <=> 24 CMP + 24 H+ + Isohexadecanoyllipoteichoic acid (n=24), linked, unsubstituted in the cytosol. isohexadecanoyl-lipoteichoic acid synthesis (n=24), linked, unsubstituted (EC 2.7.8.12), encoded by 928327_._3_._peg_._136.
- 24 ATP + 24 D-Alanine + Isohexadecanoyllipoteichoic acid (n=24), linked, unsubstituted => 24 PPi + 24 AMP + 48 H+ + Isohexadecanoyllipoteichoic acid (n=24), linked, D-alanine substituted in the cytosol. isohexadecanoyl-lipoteichoic acid synthesis (n=24), unlinked, D-alanine substituted, encoded by 928327_._3_._peg_._1052 or 928327_._3_._peg_._1053.
- 24 UDP-glucose + Isohexadecanoyllipoteichoic acid (n=24), linked, unsubstituted <=> 24 UDP + Isohexadecanoyllipoteichoic acid (n=24), linked, glucose substituted in the cytosol. isohexadecanoyl-lipoteichoic acid synthesis (n=24), linked, glucose substituted (EC 2.4.1.52), encoded by 928327_._3_._peg_._133.
- => DNA replication in the cytosol. DNA replication, encoded by 928327_._3_._peg_._1010 and 928327_._3_._peg_._1011 and 928327_._3_._peg_._1015 and 928327_._3_._peg_._1016 and 928327_._3_._peg_._1018 and 928327_._3_._peg_._125 and 928327_._3_._peg_._211 and 928327_._3_._peg_._291 and 928327_._3_._peg_._296 and 928327_._3_._peg_._413 and 928327_._3_._peg_._550 and 928327_._3_._peg_._704 and 928327_._3_._peg_._716 and 928327_._3_._peg_._723 and 928327_._3_._peg_._724 and 928327_._3_._peg_._730 and 928327_._3_._peg_._770 and 928327_._3_._peg_._771 and 928327_._3_._peg_._885.
- ATP + H+ + ribose-5-phosphate <=> ADP + Ribose 1,5-bisphosphate in the cytosol. ATP:D-ribose-5-phosphate 1-phosphotransferase (EC 2.7.1.18), encoded by 928327_._3_._peg_._476.
- CTP + 1,2-diisohexadecanoyl-sn-glycerol 3-phosphate <=> PPi + H+ + CDP-1,2-diisohexadecanoylglycerol in the cytosol. isohexadecanoyl-phosphatidate cytidylyltransferase (EC 2.7.7.41), encoded by 928327_._3_._peg_._496.
- Glycerol-3-phosphate + CDP-1,2-diisohexadecanoylglycerol <=> CMP + Diisohexadecanoylphosphatidylglycerophosphate in the cytosol. isohexadecanoyl-CDPdiacylglycerol:sn-glycerol-3-phosphate 3-phosphatidyltransferase (EC 2.7.8.5), encoded by 928327_._3_._peg_._187.
- CMP-N-acetylneuraminate + GT1a <=> CMP + H+ + GQ1 in the cytosol. rxn03463 (EC 2.4.99.8), encoded by 928327_._3_._peg_._519.
- ATP + Nucleoside phosphate <=> ADP + NDP in the cytosol. ATP:nucleoside-phosphate phosphotransferase (EC 2.7.4.4), encoded by 928327_._3_._peg_._415.
- CTP + 1,2-ditetradec-7-enoyl-sn-glycerol 3-phosphate <=> PPi + H+ + CDP-1,2-ditetradec-7-enoylglycerol in the cytosol. CDP-diacylglycerol synthetase (n-C14:1) (EC 2.7.7.41), encoded by 928327_._3_._peg_._496.
- Glycerol-3-phosphate + CDP-1,2-ditetradec-7-enoylglycerol <=> CMP + Phosphatidylglycerophosphate ditetradec-7-enoyl in the cytosol. Phosphatidylglycerol synthase (n-C14:1) (EC 2.7.8.5), encoded by 928327_._3_._peg_._187.
- H2O + Glycerophosphoglycerol <=> H+ + Glycerol-3-phosphate + Glycerol in the cytosol. Glycerophosphodiester phosphodiesterase (Glycerophosphoglycerol) (EC 3.1.4.46), encoded by 928327_._3_._peg_._647.
- Glycerol-3-phosphate + CDP-1,2-diisopentadecanoylglycerol <=> CMP + Diisopentadecanoylphosphatidylglycerophosphate in the cytosol. isopentadecanoyl-CDPdiacylglycerol:sn-glycerol-3-phosphate 3-phosphatidyltransferase (EC 2.7.8.5), encoded by 928327_._3_._peg_._187.
- Glycerol-3-phosphate + CDP-1,2-dianteisopentadecanoylglycerol <=> CMP + Dianteisopentadecanoylphosphatidylglycerophosphate in the cytosol. anteisopentadecanoyl-CDPdiacylglycerol:sn-glycerol-3-phosphate 3-phosphatidyltransferase (EC 2.7.8.5), encoded by 928327_._3_._peg_._187.
- Glycerol-3-phosphate + CDP-1,2-dihexadecanoylglycerol <=> CMP + Phosphatidylglycerophosphate dihexadecanoyl in the cytosol. Phosphatidylglycerol synthase (n-C16:0) (EC 2.7.8.5), encoded by 928327_._3_._peg_._187.
- Glycerol-3-phosphate + CDP-1,2-dioctadec-11-enoylglycerol <=> CMP + Phosphatidylglycerophosphate dioctadec-11-enoyl in the cytosol. Phosphatidylglycerol synthase (n-C18:1) (EC 2.7.8.5), encoded by 928327_._3_._peg_._187.
- Glycerol-3-phosphate + CDP-1,2-dioctadecanoylglycerol <=> CMP + Phosphatidylglycerophosphate dioctadecanoyl in the cytosol. Phosphatidylglycerol synthase (n-C18:0) (EC 2.7.8.5), encoded by 928327_._3_._peg_._187.
- Glycerol-3-phosphate + CDP-1,2-dianteisoheptadecanoylglycerol <=> CMP + Dianteisoheptadecanoylphosphatidylglycerophosphate in the cytosol. anteisoheptadecanoyl-CDPdiacylglycerol:sn-glycerol-3-phosphate 3-phosphatidyltransferase (EC 2.7.8.5), encoded by 928327_._3_._peg_._187.
- H2O + Dianteisoheptadecanoylphosphatidylglycerophosphate => Phosphate + H+ + Dianteisoheptadecanoylphosphatidylglycerol in the cytosol. anteisoheptadecanoyl-Phosphatidylglycerophosphate phosphohydrolase (EC 3.1.3.27), no gene assigned.
- 2 Dianteisoheptadecanoylphosphatidylglycerol => Glycerol + Anteisoheptadecanoylcardiolipin (B. subtilis) in the cytosol. anteisoheptadecanoyl-cardiolipin synthase, no gene assigned.
- Glycerol-3-phosphate + CDP-1,2-ditetradecanoylglycerol <=> CMP + Phosphatidylglycerophosphate ditetradecanoyl in the cytosol. Phosphatidylglycerol synthase (n-C14:0) (EC 2.7.8.5), encoded by 928327_._3_._peg_._187.
- Glycerol-3-phosphate + CDP-1,2-diisoheptadecanoylglycerol <=> CMP + Diisoheptadecanoylphosphatidylglycerophosphate in the cytosol. isoheptadecanoyl-CDPdiacylglycerol:sn-glycerol-3-phosphate 3-phosphatidyltransferase (EC 2.7.8.5), encoded by 928327_._3_._peg_._187.
- H2O + Diisoheptadecanoylphosphatidylglycerophosphate => Phosphate + H+ + Diisoheptadecanoylphosphatidylglycerol in the cytosol. isoheptadecanoyl-Phosphatidylglycerophosphate phosphohydrolase (EC 3.1.3.27), no gene assigned.
- 2 Diisoheptadecanoylphosphatidylglycerol => Glycerol + Isoheptadecanoylcardiolipin (B. subtilis) in the cytosol. isoheptadecanoyl-cardiolipin synthase, no gene assigned.
- Glycerol-3-phosphate + CDP-1,2-diisotetradecanoylglycerol <=> CMP + Diisotetradecanoylphosphatidylglycerophosphate in the cytosol. isotetradecanoyl-CDPdiacylglycerol:sn-glycerol-3-phosphate 3-phosphatidyltransferase (EC 2.7.8.5), encoded by 928327_._3_._peg_._187.
- Glycerol-3-phosphate + CDP-1,2-didodecanoylglycerol <=> CMP + Phosphatidylglycerophosphate didodecanoyl in the cytosol. Phosphatidylglycerol synthase (n-C12:0) (EC 2.7.8.5), encoded by 928327_._3_._peg_._187.
- Glycerol-3-phosphate + CDP-1,2-dihexadec-9-enoylglycerol <=> CMP + Phosphatidylglycerophosphate dihexadec-9-enoyl in the cytosol. Phosphatidylglycerol synthase (n-C16:1) (EC 2.7.8.5), encoded by 928327_._3_._peg_._187.
- 2 H+ + Glycerol-3-phosphate + ocdca => H2O + 2-octadecanoyl-sn-glycerol 3-phosphate in the cytosol. Lysophospholipase L2 (2-acylglycerophosphotidate, n-C18:0) (EC 3.1.1.5), no gene assigned.
- H+ + ocdca + 2-octadecanoyl-sn-glycerol 3-phosphate => H2O + 1,2-dioctadecanoyl-sn-glycerol 3-phosphate in the cytosol. Phospholipase A1 (phosphatidate, n-C18:0) (periplasm) (EC 3.1.1.32), no gene assigned.
- CTP + 1,2-dioctadecanoyl-sn-glycerol 3-phosphate <=> PPi + H+ + CDP-1,2-dioctadecanoylglycerol in the cytosol. CDP-diacylglycerol synthetase (n-C18:0) (EC 2.7.7.41), encoded by 928327_._3_._peg_._496.
- ADP + 1,2-dioctadecanoyl-sn-glycerol 3-phosphate => ATP + 1,2-Diacyl-sn-glycerol dioctadecanoyl in the cytosol. diacylglycerol kinase (n-C18:0) (EC 2.7.1.107), no gene assigned.
- UDP-glucose + 1,2-Diacyl-sn-glycerol dioctadecanoyl => UDP + Monoglucosyl-1,2 distearoylglycerol in the cytosol. stearoyl-UDP-glucosyltransferase (monoglucosyl), no gene assigned.
- UDP-glucose + Monoglucosyl-1,2 distearoylglycerol => UDP + Diglucosyl-1,2 distearoylglycerol in the cytosol. stearoyl-UDP-glucosyltransferase (diglucosyl), no gene assigned.
- 24 CDPglycerol + Diglucosyl-1,2 distearoylglycerol <=> 24 CMP + 24 H+ + Stearoyllipoteichoic acid (n=24), linked, unsubstituted in the cytosol. stearoyl-lipoteichoic acid synthesis (n=24), linked, unsubstituted (EC 2.7.8.12), encoded by 928327_._3_._peg_._136.
- 24 UDP-glucose + Stearoyllipoteichoic acid (n=24), linked, unsubstituted <=> 24 UDP + Stearoyllipoteichoic acid (n=24), linked, glucose substituted in the cytosol. stearoyl-lipoteichoic acid synthesis (n=24), linked, glucose substituted (EC 2.4.1.52), encoded by 928327_._3_._peg_._133.
- 24 ATP + 24 D-Alanine + Stearoyllipoteichoic acid (n=24), linked, unsubstituted => 24 PPi + 24 AMP + 48 H+ + Stearoyllipoteichoic acid (n=24), linked, D-alanine substituted in the cytosol. stearoyl-lipoteichoic acid synthesis (n=24), unlinked, D-alanine substituted, encoded by 928327_._3_._peg_._1052 or 928327_._3_._peg_._1053.
- 24 UDP-N-acetylglucosamine + Stearoyllipoteichoic acid (n=24), linked, unsubstituted => 24 UDP + Stearoyllipoteichoic acid (n=24), linked, N-acetyl-D-glucosamine in the cytosol. stearoyl-lipoteichoic acid synthesis (n=24), linked, N-acetylglucosamine substituted (EC 2.7.8.-), no gene assigned.
- Glycerol-3-phosphate + fa12coa => CoA + 1-anteisoheptadecanoyl-sn-glycerol 3-phosphate in the cytosol. anteisoheptadecanoyl-glycerol-3-phosphate O-acyltransferase (EC 2.3.1.15), no gene assigned.
- fa12coa + 1-anteisoheptadecanoyl-sn-glycerol 3-phosphate => CoA + H+ + 1,2-dianteisoheptadecanoyl-sn-glycerol 3-phosphate in the cytosol. anteisoheptadecanoyl-1-acylglycerol-3-phosphate O-acyltransferase (EC 2.3.1.51), no gene assigned.
- CTP + 1,2-dianteisoheptadecanoyl-sn-glycerol 3-phosphate <=> PPi + H+ + CDP-1,2-dianteisoheptadecanoylglycerol in the cytosol. anteisoheptadecanoyl-phosphatidate cytidylyltransferase (EC 2.7.7.41), encoded by 928327_._3_._peg_._496.
- L-Serine + CDP-1,2-dianteisoheptadecanoylglycerol => CMP + 2 H+ + Dianteisoheptadecanoylphosphatidylserine in the cytosol. anteisoheptadecanoyl-CDPdiacylglycerol-serine O-phosphatidyltransferase (EC 2.7.8.8), no gene assigned.
- 2 H+ + Dianteisoheptadecanoylphosphatidylserine => CO2 + Dianteisoheptadecanoylphosphatidylethanolamine in the cytosol. anteisoheptadecanoyl-phosphatidylserine decarboxylase (EC 4.1.1.65), no gene assigned.
- ADP + 1,2-dianteisoheptadecanoyl-sn-glycerol 3-phosphate => ATP + 1,2-Dianteisoheptadecanoyl-sn-glycerol in the cytosol. anteisoheptadecanoyl-Diacylglycerol kinase (EC 2.7.1.107), no gene assigned.
- UDP-glucose + 1,2-Dianteisoheptadecanoyl-sn-glycerol => UDP + Monoglucosyl-1,2 dianteisoheptadecanoylglycerol in the cytosol. anteisoheptadecanoyl-UDP-glucosyltransferase (monoglucosyl), no gene assigned.
- UDP-glucose + Monoglucosyl-1,2 dianteisoheptadecanoylglycerol => UDP + Diglucosyl-1,2 dianteisoheptadecanoylglycerol in the cytosol. anteisoheptadecanoyl-UDP-glucosyltransferase (diglucosyl), no gene assigned.
- 24 CDPglycerol + Diglucosyl-1,2 dianteisoheptadecanoylglycerol <=> 24 CMP + 24 H+ + Anteisoheptadecanoyllipoteichoic acid (n=24), linked, unsubstituted in the cytosol. anteisoheptadecanoyl-lipoteichoic acid synthesis (n=24), linked, unsubstituted (EC 2.7.8.12), encoded by 928327_._3_._peg_._136.
- 24 UDP-glucose + Anteisoheptadecanoyllipoteichoic acid (n=24), linked, unsubstituted <=> 24 UDP + Anteisoheptadecanoyllipoteichoic acid (n=24), linked, glucose substituted in the cytosol. anteisoheptadecanoyl-lipoteichoic acid synthesis (n=24), linked, glucose substituted (EC 2.4.1.52), encoded by 928327_._3_._peg_._133.
- 24 ATP + 24 D-Alanine + Anteisoheptadecanoyllipoteichoic acid (n=24), linked, unsubstituted => 24 PPi + 24 AMP + 48 H+ + Anteisoheptadecanoyllipoteichoic acid (n=24), linked, D-alanine substituted in the cytosol. anteisoheptadecanoyl-lipoteichoic acid synthesis (n=24), unlinked, D-alanine substituted, encoded by 928327_._3_._peg_._1052 or 928327_._3_._peg_._1053.
- 24 UDP-N-acetylglucosamine + Anteisoheptadecanoyllipoteichoic acid (n=24), linked, unsubstituted => 24 UDP + Anteisoheptadecanoyllipoteichoic acid (n=24), linked, N-acetyl-D-glucosamine in the cytosol. anteisoheptadecanoyl-lipoteichoic acid synthesis (n=24), linked, N-acetylglucosamine substituted (EC 2.7.8.-), no gene assigned.
- Glycerol-3-phosphate + fa11coa => CoA + 1-isoheptadecanoyl-sn-glycerol 3-phosphate in the cytosol. isoheptadecanoyl-glycerol-3-phosphate O-acyltransferase (EC 2.3.1.15), no gene assigned.
- fa11coa + 1-isoheptadecanoyl-sn-glycerol 3-phosphate => CoA + H+ + 1,2-diisoheptadecanoyl-sn-glycerol 3-phosphate in the cytosol. isoheptadecanoyl-1-acylglycerol-3-phosphate O-acyltransferase (EC 2.3.1.51), no gene assigned.
- CTP + 1,2-diisoheptadecanoyl-sn-glycerol 3-phosphate <=> PPi + H+ + CDP-1,2-diisoheptadecanoylglycerol in the cytosol. isoheptadecanoyl-phosphatidate cytidylyltransferase (EC 2.7.7.41), encoded by 928327_._3_._peg_._496.
- L-Serine + CDP-1,2-diisoheptadecanoylglycerol => CMP + 2 H+ + Diisoheptadecanoylphosphatidylserine in the cytosol. isoheptadecanoyl-CDPdiacylglycerol-serine O-phosphatidyltransferase (EC 2.7.8.8), no gene assigned.
- 2 H+ + Diisoheptadecanoylphosphatidylserine => CO2 + Diisoheptadecanoylphosphatidylethanolamine in the cytosol. isoheptadecanoyl-phosphatidylserine decarboxylase (EC 4.1.1.65), no gene assigned.
- ADP + 1,2-diisoheptadecanoyl-sn-glycerol 3-phosphate => ATP + 1,2-Diisoheptadecanoyl-sn-glycerol in the cytosol. isoheptadecanoyl-Diacylglycerol kinase (EC 2.7.1.107), no gene assigned.
- UDP-glucose + 1,2-Diisoheptadecanoyl-sn-glycerol => UDP + Monoglucosyl-1,2 diisoheptadecanoylglycerol in the cytosol. isoheptadecanoyl-UDP-glucosyltransferase (monoglucosyl), no gene assigned.
- UDP-glucose + Monoglucosyl-1,2 diisoheptadecanoylglycerol => UDP + Diglucosyl-1,2 diisoheptadecanoylglycerol in the cytosol. isoheptadecanoyl-UDP-glucosyltransferase (diglucosyl), no gene assigned.
- 24 CDPglycerol + Diglucosyl-1,2 diisoheptadecanoylglycerol <=> 24 CMP + 24 H+ + Isoheptadecanoyllipoteichoic acid (n=24), linked, unsubstituted in the cytosol. isoheptadecanoyl-lipoteichoic acid synthesis (n=24), linked, unsubstituted (EC 2.7.8.12), encoded by 928327_._3_._peg_._136.
- 24 UDP-glucose + Isoheptadecanoyllipoteichoic acid (n=24), linked, unsubstituted <=> 24 UDP + Isoheptadecanoyllipoteichoic acid (n=24), linked, glucose substituted in the cytosol. isoheptadecanoyl-lipoteichoic acid synthesis (n=24), linked, glucose substituted (EC 2.4.1.52), encoded by 928327_._3_._peg_._133.
- 24 ATP + 24 D-Alanine + Isoheptadecanoyllipoteichoic acid (n=24), linked, unsubstituted => 24 PPi + 24 AMP + 48 H+ + Isoheptadecanoyllipoteichoic acid (n=24), linked, D-alanine substituted in the cytosol. isoheptadecanoyl-lipoteichoic acid synthesis (n=24), unlinked, D-alanine substituted, encoded by 928327_._3_._peg_._1052 or 928327_._3_._peg_._1053.
- 24 UDP-N-acetylglucosamine + Isoheptadecanoyllipoteichoic acid (n=24), linked, unsubstituted => 24 UDP + Isoheptadecanoyllipoteichoic acid (n=24), linked, N-acetyl-D-glucosamine in the cytosol. isoheptadecanoyl-lipoteichoic acid synthesis (n=24), linked, N-acetylglucosamine substituted (EC 2.7.8.-), no gene assigned.
- CMP-N-acetylneuraminate + GD1a <=> CMP + H+ + GT1b in the cytosol. rxn03185 (EC 2.4.99.8), encoded by 928327_._3_._peg_._519.
- ATP + Volemulose <=> ADP + Sedoheptulose 1-phosphate in the cytosol. ATP:sedoheptulose 1-phosphotransferase (EC 2.7.1.3), encoded by 928327_._3_._peg_._26.
- NADH + 2 H+ + Riboflavin <=> NAD + Reduced riboflavin in the cytosol. reduced-riboflavin:NAD+ oxidoreductase (EC 1.5.1.30, 1.5.1.41), encoded by 928327_._3_._peg_._522.
- NAD + TTP <=> NADP + H+ + dTDP in the cytosol. NAD kinase (dTTP) (EC 2.7.1.23), encoded by 928327_._3_._peg_._200.
- H2O + gly-pro-L => Glycine + L-Proline in the cytosol. methionyl aminopeptidase, encoded by 928327_._3_._peg_._901 or 928327_._3_._peg_._526.
- CTP + 1,2-diisotetradecanoyl-sn-glycerol 3-phosphate <=> PPi + H+ + CDP-1,2-diisotetradecanoylglycerol in the cytosol. isotetradecanoyl-phosphatidate cytidylyltransferase (EC 2.7.7.41), encoded by 928327_._3_._peg_._496.
- L-Lactate + Ubiquinone-8 => Pyruvate + Ubiquinol-8 in the cytosol. lactate oxidation (EC 1.1.2.3), encoded by 928327_._3_._peg_._1129 or 928327_._3_._peg_._141.
- H2O + H+ + Biuret <=> CO2 + NH3 + Urea in the cytosol. Biuret amidohydrolase (EC 3.5.1.84), encoded by 928327_._3_._peg_._220.
- ATP + NH3 + Undecaprenyl-diphospho-N-acetylmuramoyl-(N-acetylglucosamine)-L-alanyl-D-glutamyl-L-lysyl-D-alanyl-D-alanine => ADP + Phosphate + H+ + Undecaprenyl-diphospho-N-acetylmuramoyl-(N-acetylglucosamine)-L-alanyl-D-glutaminyl-L-lysyl-D-alanyl-D-alanine in the cytosol. Undecaprenyl-diphospho-N-acetylmuramoyl-(N-acetylglucosamine)- (EC 6.3.1.2), encoded by 928327_._3_._peg_._843.
- H+ + dATP + GMP <=> GDP + dADP in the cytosol. guanylate kinase (GMP:dATP), encoded by 928327_._3_._peg_._415.
- NAD + 5beta-Cholestane-3alpha,7alpha,26-triol <=> NADH + H+ + 3alpha,7alpha-Dihydroxy-5beta-cholestan-26-al in the cytosol. rxn03282 (EC 1.1.1.1), encoded by 928327_._3_._peg_._638.
- H2O + Brachiose => 2 D-Glucose in the cytosol. Isomaltose 6-alpha-D-glucanohydrolase (EC 3.2.1.10), encoded by 928327_._3_._peg_._78.
- H2O + Maltopentaose <=> D-Glucose + Maltotetraose in the cytosol. Maltodextrin glucosidase (maltopentaose), encoded by 928327_._3_._peg_._78.
- H2O + Maltohexaose <=> D-Glucose + Maltopentaose in the cytosol. Maltodextrin glucosidase (maltohexaose), encoded by 928327_._3_._peg_._78.
- H2O + Maltotetraose <=> D-Glucose + Amylotriose in the cytosol. Maltodextrin glucosidase (maltotetraose), encoded by 928327_._3_._peg_._78.
- D-Glucose <=> D-Fructose in the cytosol. D-glucose aldose-ketose-isomerase (EC 5.3.1.5), encoded by 928327_._3_._peg_._481.
- H2O + Maltoheptaose <=> D-Glucose + Maltohexaose in the cytosol. Maltodextrin glucosidase (maltoheptaose), encoded by 928327_._3_._peg_._78.
- => RNA transcription in the cytosol. RNA transcription, encoded by 928327_._3_._peg_._1008 and 928327_._3_._peg_._1092 and 928327_._3_._peg_._1114 and 928327_._3_._peg_._1115 and 928327_._3_._peg_._1190 and 928327_._3_._peg_._551 and 928327_._3_._peg_._812 and 928327_._3_._peg_._987 and 928327_._3_._peg_._988.
- CTP + 1,2-didodecanoyl-sn-glycerol 3-phosphate <=> PPi + H+ + CDP-1,2-didodecanoylglycerol in the cytosol. CDP-diacylglycerol synthetase (n-C12:0) (EC 2.7.7.41), encoded by 928327_._3_._peg_._496.